KBase model GCF_000164865.1, a genome-scale metabolic model of [Enterobacter] lignolyticus SCF1: subsystems with one or two reactions
The model file names no subsystems; reactions are grouped by the subsystem or pathway that their identifiers have in BiGG, VMH, KEGG or MetaCyc, so a group may be only a fragment of its pathway.

Biosynthesis of siderophore group nonribosomal peptides
- H2O + Isochorismate => Pyruvate + 2,3-Dihydroxy-2,3-dihydrobenzoate in the cytosol. Isochorismate pyruvate-hydrolase (EC 3.3.2.1), encoded by ENTCL_RS15955 or ENTCL_RS17140.
- NAD + 2,3-Dihydroxy-2,3-dihydrobenzoate => NADH + H+ + 2,3-Dihydroxybenzoate in the cytosol. 2,3-dihydro-2,3-dihydroxybenzoate:NAD+ oxidoreductase (EC 1.3.1.28), encoded by ENTCL_RS15950.

Benzoate degradation
- NADP + (S)-3-Hydroxybutyryl-CoA <=> NADPH + H+ + Acetoacetyl-CoA in the cytosol. (S)-3-Hydroxybutanoyl-CoA:NADP+ oxidoreductase (EC 1.1.1.157), encoded by ENTCL_RS05010.
- H+ + 4-Carboxymuconolactone => CO2 + 3-oxoadipate-enol-lactone in the cytosol. 4-Carboxymuconolactone carboxy-lyase (EC 4.1.1.44), encoded by ENTCL_RS21740.

Cysteine Metabolism
- H2O + ATP + GTP + Sulfate <=> Phosphate + PPi + GDP + H+ + APS in the cytosol. Sulfate adenyltransferase, encoded by ENTCL_RS04740 and ENTCL_RS04735.
- H2S2O3 + O-Acetyl-L-serine + trdrd => Acetate + H+ + Sulfite + L-Cysteine + trdox in the cytosol. O3-acetyl-L-serine:thiosulfate 2-amino-2-carboxyethyltransferase (reducing, L-cysteine-forming) (EC 2.5.1.47, 2.5.1.49), encoded by ENTCL_RS06665.

S-adenosyl-L-methionine cycle I
- S-Ribosylhomocysteine => Homocysteine + 4-5-dihydroxy-2-3-pentanedione in the cytosol. S-ribosylhomocysteine lyase (EC 4.4.1.21), encoded by ENTCL_RS05190.

glycerol-3-phosphate to cytochrome bo oxidase electron transfer
- Glycerol-3-phosphate + Ubiquinone-8 => Glycerone-phosphate + Ubiquinol-8 in the cytosol. sn-glycerol 3-phosphate:ubiquinone-8 oxidoreductase (EC 1.1.5.3, 1.1.99.5), encoded by ENTCL_RS01570 or (ENTCL_RS07370 and ENTCL_RS07365).
- Glycerol-3-phosphate + 2-Demethylmenaquinone 8 => Glycerone-phosphate + 2-Demethylmenaquinol 8 in the cytosol. anaerobic glycerol-3-phosphate dehydrogenase (EC 1.1.5.3, 1.1.99.5), encoded by ENTCL_RS01570 or (ENTCL_RS07370 and ENTCL_RS07365).

superpathway of (Kdo)2-lipid A biosynthesis
- D-Arabinose5-phosphate <=> D-Ribulose5-phosphate in the cytosol. D-arabinose-5-phosphate aldose-ketose-isomerase (EC 5.3.1.13), encoded by ENTCL_RS02515.

(aminomethyl)phosphonate degradation
- H2O + PPi => 2 Phosphate + H+ in the cytosol. diphosphate phosphohydrolase (EC 3.6.1.1), encoded by ENTCL_RS19655.

Methionine Metabolism
- L-Serine + Homocysteine <=> H2O + Cystathionine in the cytosol. L-Serine hydro-lyase (adding homocysteine) (EC 4.2.1.22), encoded by ENTCL_RS03225.

Lipid A-core biosynthesis (E. coli K-12)
- 3 H+ + kdo2-lipid a + ADP-L-glycero-D-manno-heptose <=> ADP + heptosyl-kdo2-lipidA in the cytosol. heptosyltransferase I (LPS core synthesis) (EC 2.4.-.-), encoded by ENTCL_RS00610.
- ADP-L-glycero-D-manno-heptose + heptosyl-kdo2-lipidA <=> ADP + heptosyl-heptosyl-kdo2-lipidA in the cytosol. heptosyltransferase II (LPS core synthesis) (EC 2.-.-.-), encoded by ENTCL_RS00615.

spermine and spermidine degradation I
- Acetyl-CoA + Spermidine => CoA + H+ + N1-Acetylspermidine in the cytosol. Spermidine acetyltransferase (EC 2.3.1.57), encoded by ENTCL_RS11595.

Purine and Pyrimidine Biosynthesis
- S-Dihydroorotate + Menaquinone 8 => Orotate + Menaquinol 8 in the cytosol. dihydroorotic acid (menaquinone-8) (EC 1.3.3.1), encoded by ENTCL_RS14175.

Naphthalene degradation
- Succinyl-CoA + Naphthyl-2-methyl-succinic acid <=> Succinate + Naphthyl-2-methyl-succinyl-CoA in the cytosol. rxn04713 (EC 2.8.3.-), encoded by ENTCL_RS07460 and ENTCL_RS07455.

Cyanoamino acid metabolism
- L-Glutamate + L-3-Cyanoalanine <=> H2O + gamma-Glutamyl-beta-cyanoalanine in the cytosol. (5-Glutamyl)-peptide:amino-acid 5-glutamyltransferase (EC 2.3.2.2), encoded by ENTCL_RS01500.

Phosphonate and phosphinate metabolism
- Pyruvate + Ciliatine <=> L-Alanine + Phosphonoacetaldehyde in the cytosol. (2-Aminoethyl)phosphonate:pyruvate aminotransferase (EC 2.6.1.37), encoded by ENTCL_RS00215.
- H2O + Phosphonoacetaldehyde => Phosphate + H+ + Acetaldehyde in the cytosol. 2-Phosphonoacetaldehyde phosphonohydrolase (EC 3.11.1.1), encoded by ENTCL_RS00210.

glycerol degradation I
- Glycerol [cytosol] <=> Glycerol [extracellular space]. glycerol transport in/out via diffusion reversible, encoded by ENTCL_RS00435.

Teichoic acid biosynthesis
- Isopentenyldiphosphate + all-trans-Hexaprenyl diphosphate => PPi + H+ + all-trans-Heptaprenyl diphosphate in the cytosol. trans-hexaprenyltranstransferase (EC 2.5.1.-, 2.5.1.30), encoded by ENTCL_RS02565.

superpathway of phospholipid biosynthesis I (bacteria)
- Glycerol-3-phosphate + strcoa => CoA + 1-octadecanoyl-sn-glycerol 3-phosphate in the cytosol. acyl-CoA:sn-glycerol-3-phosphate 1-O-acyltransferase (EC 2.3.1.15), encoded by ENTCL_RS20615 or (ENTCL_RS13435 and ENTCL_RS03510).

Carbon fixation in photosynthetic organisms
- Sedoheptulose 1,7-bisphosphate <=> Glycerone-phosphate + D-Erythrose4-phosphate in the cytosol. Sedoheptulose 1,7-bisphosphate D-glyceraldehyde-3-phosphate-lyase (EC 4.1.2.-, 4.1.2.13), encoded by ENTCL_RS04145 or ENTCL_RS07980.
- D-fructose-6-phosphate + Glyceraldehyde3-phosphate <=> D-Xylulose5-phosphate + D-Erythrose4-phosphate in the cytosol. D-Fructose 6-phosphate:D-glyceraldehyde-3-phosphate glycolaldehyde transferase (EC 2.2.1.1), encoded by (ENTCL_RS04100 and ENTCL_RS06475) or (ENTCL_RS07135 and ENTCL_RS14345) or (ENTCL_RS07130 and ENTCL_RS14340).

Peptidoglycan Metabolism
- ATP + NH3 + Undecaprenyl-diphospho-N-acetylmuramoyl-(N-acetylglucosamine)-L-alanyl-D-glutamyl-L-lysyl-D-alanyl-D-alanine => ADP + Phosphate + H+ + Undecaprenyl-diphospho-N-acetylmuramoyl-(N-acetylglucosamine)-L-alanyl-D-glutaminyl-L-lysyl-D-alanyl-D-alanine in the cytosol. Undecaprenyl-diphospho-N-acetylmuramoyl-(N-acetylglucosamine)- (EC 6.3.1.2), encoded by ENTCL_RS21990.

Aminobenzoate degradation
- H2O + Benzamide => NH3 + Benzoate in the cytosol. Acylamide aminohydrolase (EC 3.5.1.4), encoded by ENTCL_RS17505 and ENTCL_RS15805.

Transport, periplasmatic
- H+ [extracellular space] + Uridine [extracellular space] <=> H+ [cytosol] + Uridine [cytosol]. Uridine permease, encoded by ENTCL_RS03965.
- Phosphoenolpyruvate [cytosol] + CELB [extracellular space] <=> Pyruvate [cytosol] + cellobiose 6-phoshate [cytosol]. cellobiose transport via PEP:Pyr PTS, encoded by (ENTCL_RS18805 and ENTCL_RS06365) or ENTCL_RS20855.

1,3-propanediol biosynthesis (engineered)
- D-Glucose [extracellular space] + H+ [extracellular space] <=> D-Glucose [cytosol] + H+ [cytosol]. D-glucose transport in via proton symport, encoded by ENTCL_RS00160.

Lipoic acid metabolism
- ATP + Lipoate <=> PPi + Lipoyl-AMP in the cytosol. ATP:lipoate adenylyltransferase (EC 2.7.7.63), encoded by ENTCL_RS18710 and ENTCL_RS18705.

L-idonate degradation
- NADP + GLCN <=> NADPH + H+ + 5-Dehydrogluconate in the cytosol. D-Gluconate:NADP+ 5-oxidoreductase (EC 1.1.1.69), encoded by ENTCL_RS18385.

superoxide radicals degradation
- 2 H+ + 2 O2- => O2 + H2O2 in the cytosol. Superoxide:superoxide oxidoreductase (EC 1.15.1.1), encoded by ENTCL_RS21840 or ENTCL_RS10855.

Ascorbate and aldarate metabolism
- H2O + L-Ascorbate 6-phosphate => 3-keto-L-gulonate-6-phosphate in the cytosol. L-ascorbate 6-phosphate lactonase (EC 3.1.1.-), encoded by ENTCL_RS19820.

choline-O-sulfate degradation
- H2O + Choline sulfate => Sulfate + H+ + Choline in the cytosol. Choline sulfate sulfohydrolase (EC 3.1.6.6), encoded by ENTCL_RS00090.

TCA cycle VII (acetate-producers)
- L-Malate + Ubiquinone-8 => Oxaloacetate + Ubiquinol-8 in the cytosol. FAD-dependent malate dehydrogenase (EC 1.1.5.4, 1.1.99.16), encoded by ENTCL_RS07520.

glucose and glucose-1-phosphate degradation
- H2O + Glucose-1-phosphate => Phosphate + D-Glucose in the cytosol. D-Glucose-1-phosphate phosphohydrolase (EC 3.1.3.10), encoded by ENTCL_RS13775.

Polyketide sugar unit biosynthesis
- 2-Oxoglutarate + dTDP-4-amino-4,6-dideoxy-D-glucose <=> L-Glutamate + dTDP-4-oxo-6-deoxy-D-glucose in the cytosol. dTDP-4-amino-4,6-dideoxy-D-glucose:2-oxoglutarate aminotransferase (EC 2.6.1.33), encoded by ENTCL_RS21265.

Oxidoreduction of electron transfer metabolites
- NADH [cytosol] + 4.5 H+ [cytosol] + Ubiquinone-8 [cytosol] <=> NAD [cytosol] + 3.5 H+ [extracellular space] + Ubiquinol-8 [cytosol]. NADH dehydrogenase (ubiquinone-8 & 3.5 protons) (EC 1.6.5.3), encoded by ENTCL_RS07200 and ENTCL_RS07190 and ENTCL_RS07195 and ENTCL_RS07215 and ENTCL_RS07225 and ENTCL_RS07245 and ENTCL_RS07210 and ENTCL_RS07235 and ENTCL_RS07220 and ENTCL_RS07185 and ENTCL_RS07230 and ENTCL_RS07205 and ENTCL_RS07240.

rubber biosynthesis
- Isopentenyldiphosphate + Farnesyldiphosphate => PPi + H+ + trans,trans,cis-Geranylgeranyl diphosphate in the cytosol. Farnesyl diphosphate:Isopentenyl diphosphate farnesyl cistransferase (EC 2.5.1.-), encoded by ENTCL_RS17795.

Tryptophan metabolism
- H2O + L-Tryptophan => NH3 + Pyruvate + indol in the cytosol. L-tryptophan indole-lyase (deaminating; pyruvate-forming) (EC 4.1.99.1), encoded by ENTCL_RS11910.
- H2O + Indole-3-acetamide => NH3 + Indoleacetate in the cytosol. Indole-3-acetamide amidohydrolase (EC 3.5.1.4), encoded by ENTCL_RS17505 and ENTCL_RS15805.

Alanine and Aspartate Metabolism
- H2O + FAD + H+ + D-Alanine <=> NH3 + Pyruvate + FADH2 in the cytosol. D-Amino acid dehydrogenase (EC 1.4.99.1), encoded by ENTCL_RS09975.

glycerol degradation V
- Phosphoenolpyruvate + Glycerone <=> Pyruvate + Glycerone-phosphate in the cytosol. Phosphoenolpyruvate:glycerone phosphotransferase (EC 2.7.1.121), encoded by (ENTCL_RS17500 and ENTCL_RS17230) or (ENTCL_RS17500 and ENTCL_RS17230) or (ENTCL_RS17500 and ENTCL_RS17230) or (ENTCL_RS21355 and ENTCL_RS17235 and ENTCL_RS17495) or (ENTCL_RS17500 and ENTCL_RS17230) or (ENTCL_RS21360 and ENTCL_RS17240 and ENTCL_RS17490).

heterolactic fermentation
- NAD + 6-Phospho-D-gluconate <=> NADH + CO2 + D-Ribulose5-phosphate in the cytosol. rxn11040 (EC 1.1.1.343, 1.1.1.44), encoded by ENTCL_RS08285.

ATP biosynthesis
- ADP [cytosol] + Phosphate [cytosol] + 4 H+ [extracellular space] <=> H2O [cytosol] + ATP [cytosol] + 3 H+ [cytosol]. F(1)-ATPase (EC 3.6.3.14, 7.1.2.2), encoded by ENTCL_RS22180 and ENTCL_RS22155 and ENTCL_RS22185 and ENTCL_RS22195 and ENTCL_RS22175 and ENTCL_RS22190.

Carbohydrates and related molecules
- H2O + Salicin-6P => D-glucose-6-phosphate + Saligenin in the cytosol. 6-phospho-beta-glucosidase, encoded by ENTCL_RS14920 and ENTCL_RS04255 and ENTCL_RS06335.
- H+ + Tartrate => CO2 + Glycerate in the cytosol. (R,R)-tartrate carboxy-lyase (D-glycerate-forming) (EC 4.1.1.73), encoded by ENTCL_RS13985.

adenosylcobalamin biosynthesis II (aerobic)
- S-Adenosyl-L-methionine + UroporphyrinogenIII <=> S-Adenosyl-homocysteine + H+ + Precorrin 1 in the cytosol. S-adenosyl-L-methionine:uroporphyrinogen-III C-methyltransferase (EC 2.1.1.107), encoded by ENTCL_RS01800 and ENTCL_RS04730 and ENTCL_RS08650 and ENTCL_RS08660.
- S-Adenosyl-L-methionine + Precorrin 1 <=> S-Adenosyl-homocysteine + Precorrin 2 in the cytosol. S-adenosyl-L-methionine:precorrin-1 C-methyltransferase (EC 2.1.1.107), encoded by ENTCL_RS01800 and ENTCL_RS04730 and ENTCL_RS08650 and ENTCL_RS08660.

D-Alanine metabolism
- L-Alanine <=> D-Alanine in the cytosol. alanine racemase (EC 5.1.1.1), encoded by ENTCL_RS09980 and ENTCL_RS20565.
- ATP + 2 D-Alanine => ADP + Phosphate + H+ + Ala-Ala in the cytosol. D-AlanineD-Alanine ligase (ADP-forming) (EC 6.3.2.4), no gene assigned.

superpathway of methylglyoxal degradation
- D-Lactate + Ubiquinone-8 => Pyruvate + Ubiquinol-8 in the cytosol. D-lactate dehydrogenase (EC 1.1.-.-, 1.1.2.4, 1.1.5.-), encoded by ENTCL_RS12105 and ENTCL_RS07825.

aerobic respiration I (cytochrome c)
- NADH + H+ + Ubiquinone-8 => NAD + Ubiquinol-8 in the cytosol. dihydronicotinamide adenine dinucleotide-coenzyme Q reductase (EC 1.6.5.2, 1.6.5.3, 1.6.5.9), encoded by ENTCL_RS13345.
- Succinate + Ubiquinone-8 <=> Fumarate + Ubiquinol-8 in the cytosol. fumarate reductase complex (i.e. FRD, involved in anaerobic respiration, repressed in aerobic respiration) (EC 1.3.5.1, 1.3.99.1), encoded by (ENTCL_RS15430 and ENTCL_RS19960) or (ENTCL_RS19975 and ENTCL_RS19970 and ENTCL_RS15435 and ENTCL_RS15440 and ENTCL_RS08415) or (ENTCL_RS15430 and ENTCL_RS19960 and ENTCL_RS19965 and ENTCL_RS15425).

Synthesis and degradation of ketone bodies
- Succinyl-CoA + Acetoacetate <=> Succinate + Acetoacetyl-CoA in the cytosol. succinyl-CoA:acetoacetate CoA-transferase (EC 2.8.3.5), encoded by ENTCL_RS06865 or ENTCL_RS06860.

ophiobolin F biosynthesis
- Isopentenyldiphosphate + Geranylgeranyl diphosphate => PPi + H+ + pendp in the cytosol. geranylgeranyl-diphosphate:isopentenyl-diphosphate transtransferase (EC 2.5.1.81), encoded by ENTCL_RS02565.

enterobacterial common antigen biosynthesis
- UDP-N-acetylglucosamine + Undecaprenylphosphate <=> UMP + Undecaprenyl diphospho N-acetyl-glucosamine in the cytosol. UDP-N-acetyl-D-glucosamine:undecaprenyl-phosphate N-acetyl-D-glucosamine phosphotransferase (EC 2.7.8.33), encoded by ENTCL_RS21290.

L-carnitine degradation I
- Carnitinyl-CoA <=> H2O + crotonobetainyl-CoA in the cytosol. Carnityl-CoA dehydratse (EC 4.2.1.-, 4.2.1.149), encoded by ENTCL_RS12335.
- Carnitine [extracellular space] + gamma-butyrobetaine [cytosol] <=> Carnitine [cytosol] + gamma-butyrobetaine [extracellular space]. Carnitine/butyrobetaine antiporter, encoded by ENTCL_RS12315.

Quinone Biosynthesis
- Isopentenyldiphosphate + pendp => PPi + H+ + all-trans-Hexaprenyl diphosphate in the cytosol. PPTT (EC 2.5.1.-, 2.5.1.33), encoded by ENTCL_RS02565.

Selenocompound metabolism
- H2O + ATP + Selenide <=> Phosphate + AMP + 2 H+ + Selenophosphate in the cytosol. ATP:selenide, water phosphotransferase (EC 2.7.9.3), encoded by ENTCL_RS12980.

1,2-propanediol biosynthesis from lactate (engineered)
- NADP + 1,2-Propanediol <=> NADPH + H+ + Lactaldehyde in the cytosol. Propane-1,2-diol:NAD+ 1-oxidoreductase (EC 1.1.1.21), encoded by ENTCL_RS08695.

pyruvate to cytochrome bo oxidase electron transfer
- H2O + Pyruvate + Ubiquinone-8 => CO2 + Acetate + Ubiquinol-8 in the cytosol. pyruvic (cytochrome b1) dehydrogenase (EC 1.2.2.2, 1.2.5.1), encoded by ENTCL_RS14505.

long-chain fatty acid activation
- ATP + CoA + ocdca => PPi + AMP + H+ + strcoa in the cytosol. acyl-coenzyme A ligase (EC 6.2.1.3), encoded by ENTCL_RS09915.
- ATP + CoA + Myristic acid => PPi + AMP + H+ + Myristoyl-CoA in the cytosol. acyl-coenzyme A ligase (EC 6.2.1.3), encoded by ENTCL_RS09915.

Methionine and cysteine metabolism
- Succinate + H+ + Cystathionine <=> L-Cysteine + O-Succinyl-L-homoserine in the cytosol. O-Succinyl-L-homoserine succinate-lyase (adding cysteine) (EC 2.5.1.48), encoded by ENTCL_RS21750.

Valine, leucine, and isoleucine metabolism
- NAD + 3-Hydroxyisobutyrate <=> NADH + H+ + 3-Oxo-2-methylpropanoate in the cytosol. 3-Hydroxy-2-methylpropanoate:NAD+ oxidoreductase (EC 1.1.1.31), encoded by ENTCL_RS06940 and ENTCL_RS21005 and ENTCL_RS05010.
- NAD + 2-Isopropylmalate => NADH + CO2 + 4MOP in the cytosol. 3-isopropylmalate dehydrogenase, no gene assigned.

Carbon fixation pathways in prokaryotes
- Fumarate + FADH2 => FAD + Succinate + H+ in the cytosol. Succinate:(acceptor) oxidoreductase (EC 1.3.99.1), encoded by ENTCL_RS15440 or ENTCL_RS15435 or (ENTCL_RS15430 and ENTCL_RS19960 and ENTCL_RS19965 and ENTCL_RS15425) or ENTCL_RS19975 or ENTCL_RS08415 or ENTCL_RS19970.

superpathway of cytosolic glycolysis (plants), pyruvate dehydrogenase and TCA cycle
- NAD + CoA + 2-Oxoglutarate <=> NADH + CO2 + Succinyl-CoA in the cytosol. 2-Oxoglutarate dehydrogenase complex (EC 1.2.1.M9, 1.2.4.2, 1.8.1.4), encoded by ENTCL_RS15420 or ENTCL_RS15415.

Channel-type facilitator
- H+ [extracellular space] + K+ [cytosol] <=> H+ [cytosol] + K+ [extracellular space]. potassium transport out via proton antiport (EC 2.A.37.-.-), encoded by ENTCL_RS06300 or ENTCL_RS20990 or ENTCL_RS02120.

Styrene degradation
- H2O + Acrylamide => NH3 + Acrylate in the cytosol. AMID5 (EC 3.5.1.4), encoded by ENTCL_RS17505 and ENTCL_RS15805.

trehalose biosynthesis I
- UDP-glucose + D-glucose-6-phosphate <=> UDP + Trehalose 6-phosphate in the cytosol. UDPglucose:D-glucose-6-phosphate 1-alpha-D-glucosyltransferase (EC 2.4.1.15), encoded by ENTCL_RS07930.

Inositol Metabolism
- H2O + DKDI => H+ + DKH in the cytosol. rxn03931 (EC 3.7.1.-), encoded by ENTCL_RS06255.

Nucleotide Metabolism
- AMP + Triphosphate <=> ADP + PPi in the cytosol. adenylate kinase (Inorganic triphosphate), encoded by ENTCL_RS16540.

arsenic detoxification (mammals)
- Arsenite [cytosol] <=> Arsenite [extracellular space]. arsenite transporter via uniport, encoded by ENTCL_RS11075.

superpathway of histidine, purine, and pyrimidine biosynthesis
- S-Dihydroorotate + Ubiquinone-8 => Orotate + Ubiquinol-8 in the cytosol. (S)-dihydroorotate:quinone oxidoreductase (EC 1.3.3.1, 1.3.5.2), encoded by ENTCL_RS14175.

Respiration
- NADP + H+ + Reducedferredoxin <=> NADPH + Oxidizedferredoxin in the cytosol. Ferredoxin:NADP+ oxidoreductase (EC 1.18.1.2), encoded by ENTCL_RS00480.

sedoheptulose bisphosphate bypass
- ATP + Sedoheptulose7-phosphate <=> ADP + H+ + Sedoheptulose 1,7-bisphosphate in the cytosol. ATP:Sedoheptulose 7-phosphate 1-phosphotransferase (EC 2.7.1.11), encoded by ENTCL_RS21800.

pyruvate fermentation to ethanol II
- Pyruvate + H+ <=> CO2 + Acetaldehyde in the cytosol. pyruvate carboxy-lyase (acetaldehyde-forming) (EC 4.1.1.1), encoded by ENTCL_RS06770.

Alternate Carbon
- S-Adenosyl-L-methionine + trans-Aconitate <=> S-Adenosyl-homocysteine + (E)-3-(Methoxycarbonyl)pent-2-enedioate in the cytosol. S-adenosyl-L-methionine:(E)-prop-1-ene-1,2,3-tricarboxylate 2'-O-methyltransferase (EC 2.1.1.144), encoded by ENTCL_RS11385.

superpathway of purine nucleotides de novo biosynthesis II
- ATP + Formate + GAR => ADP + Phosphate + H+ + N-Formyl-GAR in the cytosol. glycinamide ribonucleotide transformylase (EC 2.1.2.-), encoded by ENTCL_RS09695.

pentose phosphate pathway (oxidative branch) I
- NADP + D-glucose-6-phosphate <=> NADPH + H+ + 6-phospho-D-glucono-1-5-lactone in the cytosol. D-glucose-6-phosphate:NADP+ 1-oxidoreductase (EC 1.1.1.363, 1.1.1.49), encoded by ENTCL_RS09680.

beta-alanine biosynthesis II
- ATP + CoA + Propionate <=> PPi + AMP + H+ + Propionyl-CoA in the cytosol. Propanoate:CoA ligase (AMP-forming) (EC 6.2.1.1, 6.2.1.17), encoded by ENTCL_RS06870.

Fatty acid activation
- ATP + CoA + octadecenoate => PPi + AMP + Octadecenoyl-CoA in the cytosol. fatty-acid--CoA ligase (octadecenoate), encoded by ENTCL_RS09915.

Xylene degradation
- NAD + CoA + Propanal <=> NADH + H+ + Propionyl-CoA in the cytosol. propanal:NAD+ oxidoreductase (CoA-acylating) (EC 1.2.1.-, 1.2.1.87), encoded by ENTCL_RS08700.

L-leucine degradation I
- NAD + CoA + 4MOP => NADH + CO2 + Isovaleryl-CoA in the cytosol. 4-methyl-2-oxopentanoate:NAD+ oxidoreductase (CoA-mehtylpropanoylating) (EC 1.2.1.25), no gene assigned.

Lipids
- 12 NADPH + Acetyl-CoA + 17 H+ + 6 Malonyl-CoA => 5 H2O + 12 NADP + 7 CoA + 6 CO2 + Myristic acid in the cytosol. b-ketoacyl synthetase (n-C14:0), no gene assigned.

L-lysine biosynthesis I
- Pyruvate + L-Aspartate4-semialdehyde => 2 H2O + H+ + Dihydrodipicolinate in the cytosol. L-Aspartate-4-semialdehyde hydro-lyase (adding pyruvate and cyclizing) (EC 4.2.1.52), no gene assigned.

Fatty acid synthesis
- 15 NADPH + Acetyl-CoA + 22 H+ + 8 Malonyl-CoA => 7 H2O + 15 NADP + 9 CoA + 8 CO2 + octadecenoate in the cytosol. b-ketoacyl synthetase (n-C18:1), no gene assigned.